Cardiolipin Biosynthesis CL(18:2(9Z,11Z)/16:0/18:2(9Z,11Z)/18:2(9Z,11Z)) (PW218124)

Organism: Homo sapiens
Category: Metabolic

Summary
Cardiolipin (CL) is an important component of the inner mitochondrial membrane where it constitutes about 20% of the total lipid composition. It is essential for the optimal function of numerous enzymes that are involved in mitochondrial energy metabolism (Wikipedia). Cardiolipin biosynthesis occurs mainly in the mitochondria, but there also exists an alternative synthesis route for CDP-diacylglycerol that takes place in the endoplasmic reticulum. This second route may supplement this pathway. All membrane-localized enzymes are coloured dark green in the image. First, dihydroxyacetone phosphate (or glycerone phosphate) from glycolysis is used by the cytosolic enzyme glycerol-3-phosphate dehydrogenase [NAD(+)] to synthesize sn-glycerol 3-phosphate. Second, the mitochondrial outer membrane enzyme glycerol-3-phosphate acyltransferase esterifies an acyl-group to the sn-1 position of sn-glycerol 3-phosphate to form 1-acyl-sn-glycerol 3-phosphate (lysophosphatidic acid or LPA). Third, the enzyme 1-acyl-sn-glycerol-3-phosphate acyltransferase converts LPA into phosphatidic acid (PA or 1,2-diacyl-sn-glycerol 3-phosphate) by esterifying an acyl-group to the sn-2 position of the glycerol backbone. PA is then transferred to the inner mitochondrial membrane to continue cardiolipin synthesis. Fourth, magnesium-dependent phosphatidate cytidylyltransferase catalyzes the conversion of PA into CDP-diacylglycerol. Fifth, CDP-diacylglycerol--glycerol-3-phosphate 3-phosphatidyltransferase synthesizes phosphatidylglycerophosphate (PGP). Sixth, phosphatidylglycerophosphatase and protein-tyrosine phosphatase dephosphorylates PGP to form phosphatidylglycerol (PG). Last, cardiolipin synthase catalyzes the synthesis of cardiolipin by transferring a phosphatidyl group from a second CDP-diacylglycerol to PG. It requires a divalent metal cation cofactor.

Reactions among these elements
1. Dihydroxyacetone phosphate + NADH => Glycerol 3-phosphate + NAD; enzyme: Glycerol-3-phosphate dehydrogenase [NAD(+)], cytoplasmic (GPD1)

Proteins
Glycerol-3-phosphate dehydrogenase [NAD(+)], cytoplasmic (GPD1, P21695); 1-Acyl-sn-glycerol-3-phosphate acyltransferase epsilon (AGPAT5, Q9NUQ2); Phosphatidate cytidylyltransferase 2 (CDS2, O95674); CDP-diacylglycerol--glycerol-3-phosphate 3-phosphatidyltransferase, mitochondrial (PGS1, Q32NB8); Phosphatidylglycerophosphatase and protein-tyrosine phosphatase 1 (PTPMT1, Q8WUK0); Cardiolipin synthase (CRLS1, Q9UJA2); Glycerol-3-phosphate acyltransferase

Genes in the diagram
GPAM

Metabolites
(9Z,11Z)-Octadecadienoyl-CoA; CDP-DG(18:2(9Z,11Z)/18:2(9Z,11Z)); Coenzyme A; Cytidine monophosphate; Cytidine triphosphate; Dihydroxyacetone phosphate; Glycerol 3-phosphate; Hydrogen Ion; NAD; NADH; PG(16:0/16:0); Phosphate; Pyrophosphate; Water

References
PMID 16678169, PMID 21173190, PMID 22409430, PMID 16460752